Pathway: Xylene degradation - Bacillus cereus FT9
KEGG pathway bcef00622
Organism: Bacillus cereus FT9 (Prokaryotes > Bacteria > Bacilli > Bacillus)
Genes are placed on KEGG's reference pathway by orthology. The organism may not use every step.
Class: Metabolism > Xenobiotics biodegradation and metabolism

Reactions:
4-Hydroxy-2-oxopentanoate => Pyruvate + Acetaldehyde. Acetaldehyde + Pyruvate <=> 4-Hydroxy-2-oxopentanoate (R00750, EC 4.1.3.39). Catalysed by 4-hydroxy 2-oxovalerate aldolase: BcrFT9_01689.
Acetaldehyde <=> Acetyl-CoA. Acetaldehyde + CoA + NAD+ <=> Acetyl-CoA + NADH + H+ (R00228, EC 1.2.1.10). Catalysed by acetaldehyde dehydrogenase: BcrFT9_01688.
4-Methylcatechol => 2-Hydroxy-5-methyl-cis,cis-muconic semialdehyde. 4-Methylcatechol + Oxygen <=> 2-Hydroxy-5-methyl-cis,cis-muconic semialdehyde (R05295, EC 1.13.11.2). Catalysed by catechol 2,3-dioxygenase: BcrFT9_03431, BcrFT9_02691.
2-Hydroxy-5-methyl-cis,cis-muconic semialdehyde => 2-Hydroxy-5-methyl-cis,cis-muconate. 2-Hydroxy-5-methyl-cis,cis-muconic semialdehyde + NAD+ + H2O <=> 2-Hydroxy-5-methyl-cis,cis-muconate + NADH + H+ (R05353, EC 1.2.1.85). Catalysed by aminomuconate-semialdehyde/2-hydroxymuconate-6-semialdehyde dehydrogenase: BcrFT9_01687.
2-Hydroxy-5-methyl-cis,cis-muconate <=> 2-Oxo-5-methyl-cis-muconate (R05389, EC 5.3.2.6). Catalysed by 4-oxalocrotonate tautomerase: BcrFT9_01691, BcrFT9_04319.
2-Oxo-5-methyl-cis-muconate => 2-Hydroxy-cis-hex-2,4-dienoate. 2-Oxo-5-methyl-cis-muconate <=> 2-Hydroxy-cis-hex-2,4-dienoate + CO2 (R05374, EC 4.1.1.77). Catalysed by 2-oxo-3-hexenedioate decarboxylase: BcrFT9_01690.
2,3-Dihydroxytoluene => 2-Hydroxy-6-keto-2,4-heptadienoate. 2,3-Dihydroxytoluene + Oxygen <=> 2-Hydroxy-6-keto-2,4-heptadienoate (R04089, EC 1.13.11.2). Catalysed by catechol 2,3-dioxygenase: BcrFT9_03431, BcrFT9_02691.
